One subsystem of Methylocystis_parvus (xinlia/BuildGEM), a genome-scale metabolic model of Methylocystis parvus: 14 reactions and 13 genes.
The model file names no subsystems; reactions are grouped by the subsystem or pathway that their identifiers have in BiGG, VMH, KEGG or MetaCyc, so a group may be only a fragment of its pathway.

reaction | equation | compartment | EC | gene rule | PMID
Glycerate NAD plus oxidoreductase | NAD + Glycerate <=> NADH + H+ + Tartronate semialdehyde | cytosol_0 | 1.1.1.60 | - | -
Glycerate NADP plus oxidoreductase | NADP + Glycerate <=> NADPH + H+ + Tartronate semialdehyde | cytosol_0 | 1.1.1.60 | - | -
3 Hydroxybutanoyl CoA NADP plus oxidoreductase | NADP + (R)-3-Hydroxybutanoyl-CoA <=> NADPH + H+ + Acetoacetyl-CoA | cytosol_0 | 1.1.1.36 | 6666666.378008.peg.124 | -
Oxalate:CoA ligase (AMP-forming) | ATP + CoA + Oxalate <=> PPi + AMP + Oxalyl-CoA | cytosol_0 | 6.2.1.8 | - | -
glycine synthase | NAD + Glycine + Tetrahydrofolate <=> NADH + CO2 + NH3 + 5-10-Methylenetetrahydrofolate | cytosol_0 | 1.4.4.2, 1.8.1.4, 2.1.2.10 | 6666666.378008.peg.1056 | -
2-Phosphoglycolate phosphohydrolase | H2O + 2-Phosphoglycolate => Phosphate + Glycolate | cytosol_0 | 3.1.3.18 | 6666666.378008.peg.1977 | -
Glycolate:NADP+ oxidoreductase | NADP + Glycolate <=> NADPH + Glyoxalate + H+ | cytosol_0 | 1.1.1.26, 1.1.1.79 | 6666666.378008.peg.2683 or 6666666.378008.peg.3324 | -
Glycolate:NAD+ oxidoreductase | NAD + Glycolate <=> NADH + Glyoxalate + H+ | cytosol_0 | 1.1.1.26, 1.1.1.29, 1.1.99.14 | 6666666.378008.peg.2683 or 6666666.378008.peg.3324 | -
L erythro 3 Methylmalyl CoA glyoxylate lyase propanoyl CoA forming | Glyoxalate + H+ + Propionyl-CoA <=> L-erythro-3-Methylmalyl-CoA | cytosol_0 | 4.1.3.24 | 6666666.378008.peg.4596 and 6666666.378008.peg.701 | -
rxn03440 | L-erythro-3-Methylmalyl-CoA <=> H2O + Mesaconyl-CoA | cytosol_0 | 4.2.1.148 | 6666666.378008.peg.144 or 6666666.378008.peg.4720 or 6666666.378008.peg.376 or 6666666.378008.peg.144 or 6666666.378008.peg.4720 or 6666666.378008.peg.376 or 6666666.378008.peg.144 or 6666666.378008.peg.4720 or 6666666.378008.peg.376 | -
3S 3 carboxy 3 hydroxypropanoyl CoA glyoxylate lyase acetyl CoA forming | Malyl-CoA <=> Acetyl-CoA + Glyoxalate | cytosol_0 | 4.1.3.24 | 6666666.378008.peg.4596 | -
Glycolate oxygen 2 oxidoreductase | O2 + Glycolate => H2O2 + Glyoxalate | cytosol_0 | 1.1.3.15 | 6666666.378008.peg.218 | -
(3R)-3-Hydroxybutanoyl-CoA hydro-lyase | (R)-3-Hydroxybutanoyl-CoA <=> H2O + Crotonyl-CoA | cytosol_0 | 4.2.1.55 | 6666666.378008.peg.1236 | -
L-Glutamate:ferredoxin oxidoreductase (transaminating) | 2 L-Glutamate + 2 Oxidizedferredoxin <=> 2-Oxoglutarate + L-Glutamine + 2 H+ + 2 Reducedferredoxin | cytosol_0 | 1.4.7.1 | 6666666.378008.peg.192 | -

Genes: 6666666.378008.peg.144, 6666666.378008.peg.4720, 6666666.378008.peg.376, 6666666.378008.peg.2683, 6666666.378008.peg.3324, 6666666.378008.peg.124, 6666666.378008.peg.1056, 6666666.378008.peg.4596, 6666666.378008.peg.701, 6666666.378008.peg.218, 6666666.378008.peg.1977, 6666666.378008.peg.1236, 6666666.378008.peg.192

Subsystem: Glyoxylate and dicarboxylate metabolism